A KEGG organism pathway
Organism: Synechococcus sp. WH 8109 (Prokaryotes > Bacteria > Cyanobacteriota > Synechococcus)
Genes are placed on KEGG's reference pathway by orthology. The organism may not use every step.

Reaction sequence 1
(1) L-Aspartate => Iminoaspartate. L-Aspartate + Oxygen <=> Iminoaspartate + Hydrogen peroxide (R00481, EC 1.4.3.16). Catalysed by L-aspartate oxidase: nadB (Syncc8109_2430).
(2) Iminoaspartate => Quinolinate. Quinolinate + 2 H2O + Orthophosphate <=> Iminoaspartate + Glycerone phosphate (R04292, EC 2.5.1.72). Catalysed by quinolinate synthase: nadA (Syncc8109_1213).
(3) Quinolinate => Nicotinate D-ribonucleotide. Nicotinate D-ribonucleotide + Diphosphate + CO2 <=> Quinolinate + 5-Phospho-alpha-D-ribose 1-diphosphate (R03348, EC 2.4.2.19). Catalysed by nicotinate-nucleotide pyrophosphorylase (carboxylating): nadC (Syncc8109_2561).
(4) Nicotinate D-ribonucleotide <=> Deamino-NAD+. ATP + Nicotinate D-ribonucleotide <=> Diphosphate + Deamino-NAD+ (R03005, EC 2.7.7.18). Catalysed by nicotinate-nucleotide adenylyltransferase: nadD (Syncc8109_2260).
(5) Deamino-NAD+ => NAD+. ATP + Deamino-NAD+ + L-Glutamine + H2O <=> AMP + Diphosphate + NAD+ + L-Glutamate (R00257, EC 6.3.5.1). Catalysed by NAD+ synthase (glutamine-hydrolysing): nadE (Syncc8109_2261).

Further reactions
Nicotinate D-ribonucleotide => Nicotinate D-ribonucleoside. Nicotinate D-ribonucleotide + H2O <=> Nicotinate D-ribonucleoside + Orthophosphate (R03346, EC 3.1.3.5). Catalysed by 5'/3'-nucleotidase: surE (Syncc8109_1830).
Nicotinamide D-ribonucleotide <=> NAD+. ATP + Nicotinamide D-ribonucleotide <=> Diphosphate + NAD+ (R00137, EC 2.7.7.18). Catalysed by nicotinate-nucleotide adenylyltransferase: nadD.
NAD+ => NADP+. ATP + NAD+ <=> ADP + NADP+ (R00104, EC 2.7.1.23). Catalysed by NAD+ kinase: Syncc8109_1828, ppnK (Syncc8109_2518).
NAD+ <=> NADP+. NADPH + NAD+ + H+ <=> NADP+ + NADH + H+ (R13176, EC 7.1.1.1). Catalysed by proton-translocating NAD(P)+ transhydrogenase subunit alpha: pntA-2 (Syncc8109_2074), pntA-1 (Syncc8109_2075); proton-translocating NAD(P)+ transhydrogenase subunit beta: pntB (Syncc8109_2073).
Nicotinamide D-ribonucleotide => Nicotinamide-beta-riboside. Nicotinamide D-ribonucleotide + H2O <=> Nicotinamide-beta-riboside + Orthophosphate (R02323, EC 3.1.3.5). Catalysed by 5'/3'-nucleotidase: surE.

Name of this pathway: Nicotinate and nicotinamide metabolism - Synechococcus sp. WH 8109
KEGG pathway syh00760
Class: Metabolism > Metabolism of cofactors and vitamins

Modules complete in this genome
NAD biosynthesis, aspartate => quinolinate => NAD (M00115)
